Reactions with no subsystem in an organism or community that the file does not name
Subsystem of SRR9220378.asm1 (Gibbons-Lab/2021_microbiome_course_data), a genome-scale metabolic model of an organism or community that the file does not name. It holds 46 reactions and 28 genes.

reaction | equation | compartment | EC | gene rule | PMID
AALDH: Aryl alcohol dehydrogenase | Nicotinamide adenine dinucleotide - reduced + Phenylacetaldehyde <-> Nicotinamide adenine dinucleotide + Phenylethyl alcohol | cytosol | - | k141_16_153 | -
AHMMPS2: Phosphomethylpyrimidine synthase | 5-amino-1-(5-phospho-D-ribosyl)imidazole + S-Adenosyl-L-methionine -> 4-Amino-2-methyl-5-phosphomethylpyrimidine + Carbon monoxide + 5'-Deoxyadenosine + Formate + H+ + L-Methionine | cytosol | - | k141_16_195 | -
AHMMPDPT: 4-amino-5-hydroxymethyl-2-methylpyrimidine 5-phosphotransferase (ATP) | 4-Amino-2-methyl-5-phosphomethylpyrimidine + ATP -> 2-Methyl-4-amino-5-hydroxymethylpyrimidine diphosphate + ADP + H+ | cytosol | - | - | -
Growth: Biomass reaction | 0.000223 10-Formyltetrahydrofolate + 0.513689 L-Alanine + 0.000223 S-Adenosyl-L-methionine + 0.295792 L-Arginine + 0.241055 L-Asparagine + 0.241055 L-Aspartate + 54.1248 ATP + 0.005205 Calcium + 0.005205 Chloride + 0.000576 Coenzyme A + 0.0001 Co2+ + 0.133508 CTP + 0.000709 Copper + 0.09158 L-Cysteine + 0.026166 DATP + 0.027017 DCTP + 0.027017 DGTP + 0.026166 DTTP + 0.000223 Flavin adenine dinucleotide oxidized + 0.006715 Fe2+ + 0.007808 Iron (Fe3+) + 0.26316 L-Glutamine + 0.26316 L-Glutamate + 0.612638 Glycine + 0.215096 GTP + 48.6015 H2O + 0.094738 L-Histidine + 0.290529 L-Isoleucine + 0.195193 Potassium + 0.450531 L-Leucine + 0.343161 L-Lysine + 0.153686 L-Methionine + 0.008675 Magnesium + 0.000223 5,10-Methylenetetrahydrofolate + 0.000691 Manganese + 0.0001 Menaquinol 8 + 0.001831 Nicotinamide adenine dinucleotide + 0.000447 Nicotinamide adenine dinucleotide phosphate + 0.185265 L-Phenylalanine + 0.221055 L-Proline + 0.000223 Pyridoxal 5'-phosphate + 0.000223 Riboflavin C17H20N4O6 + 0.215792 L-Serine + 0.004338 Sulfate + 0.000223 5,6,7,8-Tetrahydrofolate + 0.000223 Thiamine diphosphate + 0.253687 L-Threonine + 0.056843 L-Tryptophan + 0.137896 L-Tyrosine + 0.1 Undecaprenyl-diphospho-N-acetylmuramoyl-(N-acetylglucosamine)-L-ala-D-glu-meso-2,6-diaminopimeloyl-D-ala-D-ala + 0.144104 UTP + 0.423162 L-Valine + 0.000341 Zinc -> 53.95 ADP + 53.95 H+ + 53.9457 Phosphate + 0.773903 Diphosphate | cytosol | - | - | -
AIRCra: Phosphoribosylaminoimidazole carboxylase | 5-amino-1-(5-phospho-D-ribosyl)imidazole + ATP + CO2 + H2O -> 5-Carboxyamino-1-(5-phospho-D-ribosyl)imidazole + ADP + 2 H+ + Phosphate | cytosol | - | k141_16_493 | -
AIRCrb: Phosphoribosylaminoimidazole carboxymutase | 5-Carboxyamino-1-(5-phospho-D-ribosyl)imidazole -> 5-amino-1-(5-phospho-D-ribosyl)imidazole-4-carboxylate | cytosol | - | k141_16_494 | -
ANSN: Anthranilate synthase (NH3) | Chorismate + Ammonia -> Anthranilate + H2O + Pyruvate | cytosol | - | k141_15_141 and k141_16_80 | -
ACLSa_1: Pyruvate acetaldehydetransferase (decarboxylating) | 2 H+ + Pyruvate + Thiamine diphosphate -> 2-(alpha-Hydroxyethyl)thiamine diphosphate + CO2 | cytosol | - | k141_12_260 and k141_12_261 | -
ACHBS2: 2-aceto-2-hydroxybutanoate synthase | 2-(alpha-Hydroxyethyl)thiamine diphosphate + 2-Oxobutanoate -> (S)-2-Aceto-2-hydroxybutanoate + H+ + Thiamine diphosphate | cytosol | - | k141_12_260 and k141_12_261 | -
PDC | 2-(alpha-Hydroxyethyl)thiamine diphosphate <-> Acetaldehyde + Thiamine diphosphate | cytosol | - | - | -
ACLSb_1: Acetolactate synthase | 2-(alpha-Hydroxyethyl)thiamine diphosphate + Pyruvate -> (S)-2-Acetolactate + H+ + Thiamine diphosphate | cytosol | - | k141_12_260 and k141_12_261 | -
ASNN_1: L-asparaginase | L-Asparagine + H2O -> L-Aspartate + H+ + Ammonia | cytosol | - | k141_11_163 | -
CTPS1_2: CTP synthase (NH3) | ATP + Ammonia + UTP -> ADP + CTP + H+ + Phosphate | cytosol | - | k141_16_260 | -
CYSLY3: Cysteine lyase (nadph) | L-Cysteine + H+ + Nicotinamide adenine dinucleotide phosphate - reduced -> L-Alanine + Hydrogen sulfide + Nicotinamide adenine dinucleotide phosphate | cytosol | - | k141_16_255 | -
DHNAOT_1: 1 4 dihydroxy 2 naphthoate octaprenyltransferase | 1,4-Dihydroxy-2-naphthoate + Nicotinamide adenine dinucleotide + All-trans-Octaprenyl diphosphate -> 2-Demethylmenaquinone 8 + CO2 + Nicotinamide adenine dinucleotide - reduced + Diphosphate | cytosol | - | - | -
DHPPDA_2: Diaminohydroxyphosphoribosylaminopyrimidine deaminase | 2 5 Diamino 6 hydroxy 4 5 phosphoribosylamino pyrimidine + H2O -> 5-Amino-6-(5'-phosphoribosylamino)uracil + Ammonia | cytosol | - | k141_12_54 | -
FGFT | N2-Formyl-N1-(5-phospho-D-ribosyl)glycinamide + 2 H+ + 5,6,7,8-Tetrahydrofolate -> N1-(5-Phospho-D-ribosyl)glycinamide + H2O + 5,10-Methenyltetrahydrofolate | cytosol | - | k141_16_477 | -
FLDR: Flavodoxin reductase (NADPH) | Flavodoxin (oxidized) - obsolete + H+ + Nicotinamide adenine dinucleotide phosphate - reduced -> Flavodoxin (reduced) - obsolete + Nicotinamide adenine dinucleotide phosphate | cytosol | 1.19.1.1 | - | -
GLNS_1: Glutamine synthetase | ATP + L-Glutamate + Ammonia -> ADP + L-Glutamine + Phosphate | cytosol | - | k141_10_55 | -
GLUTRS_2: Glutamyl tRNA synthetase | ATP + L-Glutamate + TRNA (Glu) -> AMP + L-Glutamyl-tRNA(Glu) + Diphosphate | cytosol | - | k141_12_298 | -
GOX: Glycine oxidase | Glycine + H2O + O2 -> Glyoxylate + Hydrogen peroxide + H+ + Ammonia | cytosol | - | k141_15_90 | -
GRXR: Glutaredoxin reductase | Glutaredoxin (oxidized) + 2 Reduced glutathione -> Glutaredoxin (reduced) + Oxidized glutathione | cytosol | 1.8.4.2 | - | -
H2CO3D2: Carboxylic acid dissociation | H+ + Bicarbonate <-> Carbonic acid | cytosol | - | none (spontaneous) | -
HISTDa_1: Histidinol dehydrogenase | L-Histidinol + Nicotinamide adenine dinucleotide -> 2 H+ + L-Histidinal + Nicotinamide adenine dinucleotide - reduced | cytosol | - | k141_11_112 | -
HISTDb_1: Histidinal dehydrogenase | H2O + L-Histidinal + Nicotinamide adenine dinucleotide -> H+ + L-Histidine + Nicotinamide adenine dinucleotide - reduced | cytosol | - | k141_11_112 | -
HMBS_1: Hydroxymethylbilane synthase | H2O + 4 Porphobilinogen -> 4 H+ + Hydroxymethylbilane + 4 Ammonia | cytosol | - | - | -
MECDPDH3_syn: 2C-methyl-D-erythritol 2,4 cyclodiphosphate dehydratase (FRDX) | 2-C-methyl-D-erythritol 2,4-cyclodiphosphate + 2 Reduced ferredoxin + H+ -> 2 Oxidized ferredoxin + 1-hydroxy-2-methyl-2-(E)-butenyl 4-diphosphate + H2O | cytosol | - | k141_11_148 | -
METB2: Metb1 (rev) | O Acetyl L homoserine + L-Cysteine <-> Acetate + L-Cystathionine + H+ | cytosol | - | k141_16_504 | -
NADHPO: NADH peroxidase | Hydrogen peroxide + H+ + Nicotinamide adenine dinucleotide - reduced -> 2 H2O + Nicotinamide adenine dinucleotide | cytosol | 1.11.1.1 | k141_8_32 or (k141_8_31 and k141_8_32) | -
PPTHpp: Phosphonate hydrogenase (periplasm) | H2O + Phosphonate -> Hydrogen + Phosphate | periplasm | - | k141_19_21 | -
PREN: Prenyl transferase | Farnesyl diphosphate + 4 Isopentenyl diphosphate -> All-trans-Heptaprenyl diphosphate + 4 Diphosphate | cytosol | - | k141_14_4 | -
T6PGD: Trehalose-6-phosphate glycosidase | Phosphate + Alpha,alpha'-Trehalose 6-phosphate -> Beta D Glucose 1 phosphate + D-Glucose 6-phosphate | cytosol | - | - | -
THRD_L_1: L-threonine deaminase | L-Threonine -> 2-Oxobutanoate + H+ + Ammonia | cytosol | - | k141_0_10 | -
TRPS3_1: Tryptophan synthase | C'-(3-Indolyl)-glycerol 3-phosphate -> Glyceraldehyde 3-phosphate + Indole | cytosol | - | k141_16_81 and k141_16_82 | -
TRPS2_1: Tryptophan synthase | Indole + L-Serine <-> H2O + L-Tryptophan | cytosol | - | k141_16_81 and k141_16_82 | -
araphe3: Aromatic amino acid aminotransferase phenylalanine | Indolepyruvate + L-Phenylalanine <-> Phenylpyruvate + L-Tryptophan | cytosol | - | k141_12_232 | -
araphe1: Aromatic amino acid aminotransferase phenylalanine | 4-Methyl-2-oxopentanoate + L-Phenylalanine <-> L-Leucine + Phenylpyruvate | cytosol | - | k141_12_232 | -
aratry1: Aromatic amino acid aminotransferase tryptophan | 4-Methyl-2-oxopentanoate + L-Tryptophan <-> Indolepyruvate + L-Leucine | cytosol | - | k141_12_232 | -
aratry2: Aromatic amino acid aminotransferase tryptophan | (S)-3-Methyl-2-oxopentanoate + L-Tryptophan <-> L-Isoleucine + Indolepyruvate | cytosol | - | k141_12_232 | -
araphe2: Aromatic amino acid aminotransferase phenylalanine | (S)-3-Methyl-2-oxopentanoate + L-Phenylalanine <-> L-Isoleucine + Phenylpyruvate | cytosol | - | k141_12_232 | -
aratyr2: Aromatic amino acid aminotransferase tyrosine | (S)-3-Methyl-2-oxopentanoate + L-Tyrosine <-> 3-(4-Hydroxyphenyl)pyruvate + L-Isoleucine | cytosol | - | k141_12_232 | -
aratyr1: Aromatic amino acid aminotransferase tyrosine | 4-Methyl-2-oxopentanoate + L-Tyrosine <-> 3-(4-Hydroxyphenyl)pyruvate + L-Leucine | cytosol | - | k141_12_232 | -
aratyr3: Aromatic amino acid aminotransferase tyrosine | Phenylpyruvate + L-Tyrosine <-> 3-(4-Hydroxyphenyl)pyruvate + L-Phenylalanine | cytosol | - | k141_12_232 | -
aratyr4: Aromatic amino acid aminotransferase tyrosine | Indolepyruvate + L-Tyrosine <-> 3-(4-Hydroxyphenyl)pyruvate + L-Tryptophan | cytosol | - | k141_12_232 | -
PHEOR: L-phenylalanine oxidoreductase (decarboxylating) | O2 + L-Phenylalanine -> CO2 + H2O + 2 Phenylacetamide | cytosol | - | - | -
AMID2_1: Amidase | H2O + 2 Phenylacetamide -> H+ + Ammonia + Phenylacetic acid | cytosol | - | k141_6_34 | -